Cysteine and methionine metabolism in Aggregatibacter actinomycetemcomitans D7S-1
Subsystem of Path2Models BMID000000142110, a genome-scale metabolic model of Aggregatibacter actinomycetemcomitans D7S-1. It holds 25 reactions and 13 genes.
The model assigns no subsystems; reactions are grouped by the KEGG pathway of their KEGG reaction, so a group may be only a fragment of its pathway. Arrows are two-way because the pipeline did not curate directions.

reaction | equation | compartment | EC | gene rule | PMID
MNXR861_i: ATP:L-aspartate 4-phosphotransferase | ATP + L-aspartate(1-) <=> 4-phosphonato-L-aspartic acid(2-) + ADP | intracellular | 2.7.2.4 | D7S_02004 | -
MNXR832_i: L-Aspartate-4-semialdehyde:NADP+ oxidoreductase (phosphorylating) | H(+) + 4-phosphonato-L-aspartic acid(2-) + NADPH <=> L-aspartate 4-semialdehyde + NADP(+) + phosphate | intracellular | 1.2.1.11 | D7S_01364 | -
MNXR3044_i: L-Homoserine:NAD+ oxidoreductase | H(+) + NADH(2-) + L-aspartate 4-semialdehyde <=> L-homoserine zwitterion + NAD(+) | intracellular | 1.1.1.3 | D7S_02004 | -
MNXR3045_i: L-homoserine:NADP+ oxidoreductase | H(+) + L-aspartate 4-semialdehyde + NADPH <=> L-homoserine zwitterion + NADP(+) | intracellular | 1.1.1.3 | D7S_02004 | -
MNXR3046_i: Acetyl-CoA:L-homoserine O-acetyltransferase | CoA + O-acetyl-L-homoserine zwitterion <=> acetyl-CoA(4-) + L-homoserine zwitterion | intracellular | 2.3.1.31 | D7S_00298 | -
MNXR4808_i: acetyl-CoA:L-serine O-acetyltransferase | CoA + O-acetyl-L-serine zwitterion <=> acetyl-CoA(4-) + L-serine | intracellular | 2.3.1.30 | D7S_01224 | -
MNXR4815_i: L-Serine hydro-lyase | 2-aminoacrylic acid + H2O <=> L-serine | intracellular | 4.3.1.17 | D7S_01894 | -
MNXR55735_i: Methylthioadenosine methylthioribohydrolase | adenine + 5-S-methyl-5-thio-alpha-D-ribofuranose <=> 5'-S-methyl-5'-thioadenosine + H2O | intracellular | 3.2.2.16, 3.2.2.9 | D7S_00258 | -
MNXR1361_i: L-cystathionine L-homocysteine-lyase (deaminating; pyruvate-forming) | H2O + L-cystathionine dizwitterion <=> homocysteine zwitterion + NH4(+) + pyruvate | intracellular | 4.4.1.8 | D7S_01304 or D7S_02073 | -
MNXR7613_i: 5-Methyltetrahydropteroyltri-L-glutamate:L-homocysteine S-methyltransferase | homocysteine zwitterion + 5-methyltetrahydropteroyltri-L-glutamate(4-) <=> tetrahydropteroyltri-L-glutamate(4-) + L-methionine zwitterion | intracellular | 2.1.1.14 | D7S_00180 | -
MNXR3487_i: ATP:L-methionine S-adenosyltransferase | H2O + ATP + L-methionine zwitterion <=> diphosphate(3-) + S-adenosyl-L-methionine + phosphate | intracellular | 2.5.1.6 | D7S_01923 | -
MNXR2929_i: S-Adenosyl-L-methionine:L-homocysteine S-methyltransferase | H(+) + S-adenosyl-L-homocysteine + L-methionine zwitterion <=> homocysteine zwitterion + S-adenosyl-L-methionine | intracellular | 2.1.1.-, 2.1.1.10 | D7S_00180 | -
MNXR4623_i: S-(5-deoxy-D-ribos-5-yl)-L-homocysteine homocysteine-lyase [(4S)-4,5-dihydroxypentan-2,3-dione-forming] | homocysteine zwitterion + (S)-4,5-dihydroxypentane-2,3-dione <=> S-(5-deoxy-D-ribos-5-yl)-L-homocysteine zwitterion | intracellular | 4.4.1.21 | D7S_01395 | -
MNXR579_i: S-Adenosyl-L-homocysteine homocysteinylribohydrolase | adenine + S-(5-deoxy-D-ribos-5-yl)-L-homocysteine zwitterion <=> S-adenosyl-L-homocysteine + H2O | intracellular | 3.2.2.9 | D7S_00258 | -
MNXR32404_i: O4-succinyl-L-homoserine:hydrogen sulfide S-(3-amino-3-carboxypropyl)transferase | O-succinyl-L-homoserinate(1-) + hydrogen sulfide <=> homocysteine zwitterion + succinate(2-) | intracellular | 2.5.1.-, 2.5.1.48, 4.2.99.9 | D7S_00687 | -
MNXR14935_i: O-acetyl-L-homoserine acetate-lyase (L-homocysteine forming) | H(+) + thioredoxin + trioxidosulfanidosulfate(1-) + O-acetyl-L-homoserine zwitterion <=> homocysteine zwitterion + thioredoxin disulfide + acetate + HSO(3)(-) | intracellular | 2.5.1.49 | D7S_00687 | -
MNXR30965_i: O3-acetyl-L-serine:hydrogen-sulfide 2-amino-2-carboxyethyltransferase | acetate + L-cysteine zwitterion <=> O-acetyl-L-serine zwitterion + hydrogen sulfide | intracellular | 2.5.1.47, 2.5.1.49, 2.5.1.65, 4.2.99.8 | D7S_01840 | -
MNXR32753_i: L-Cysteine hydrogen-sulfide-lyase (deaminating; pyruvate-forming) | H2O + L-cysteine zwitterion <=> H(+) + NH4(+) + pyruvate + hydrogen sulfide | intracellular | 4.1.99.1, 4.4.1.1, 4.4.1.8 | D7S_01304 or D7S_02073 | -
MNXR30666_i: O-acetyl-L-homoserine:hydrogen sulfide S-(3-amino-3-carboxypropyl)transferase | O-acetyl-L-homoserine zwitterion + hydrogen sulfide <=> homocysteine zwitterion + acetate | intracellular | 2.5.1.49, 4.2.99.10, 4.2.99.8 | D7S_00687 | -
MNXR3488_i: O-Acetyl-L-homoserine succinate-lyase (adding cysteine) | H(+) + acetate + L-cystathionine dizwitterion <=> L-cysteine zwitterion + O-acetyl-L-homoserine zwitterion | intracellular | 2.5.1.48, 2.5.1.49, 4.2.99.9 | D7S_00687 | -
MNXR4843_i: O-Succinyl-L-homoserine succinate-lyase (adding cysteine) | H(+) + succinate(2-) + L-cystathionine dizwitterion <=> L-cysteine zwitterion + O-succinyl-L-homoserinate(1-) | intracellular | 2.5.1.48, 4.2.99.9 | D7S_00687 | -
MNXR4845_i: O-Succinyl-L-homoserine succinate-lyase (deaminating; 2-oxobutanoate-forming) | H(+) + H2O + O-succinyl-L-homoserinate(1-) <=> 2 H(+) + NH4(+) + 2-oxobutanoate + succinate(2-) | intracellular | 2.5.1.48, 4.2.99.9 | D7S_00687 | -
MNXR1351_i: L-Cystine L-Cysteine-lyase (deaminating) | H2O + L-cystine zwitterion <=> NH4(+) + pyruvate + 3-disulfanyl-L-alanine zwitterion | intracellular | 4.4.1.1, 4.4.1.8 | D7S_01304 or D7S_02073 | -
MNXR3495_i: 5-Methyltetrahydrofolate:L-homocysteine S-methyltransferase | L-methionine zwitterion + (6S)-5,6,7,8-tetrahydrofolate <=> homocysteine zwitterion + 5-methyltetrahydrofolate(2-) | intracellular | 2.1.1.13, 2.1.1.14 | D7S_00180 | -
MNXR949_i: Trimethylaminoacetate:L-homosysteine S-methyltransferase | homocysteine zwitterion + betaine <=> N,N-dimethylglycine zwitterion + L-methionine zwitterion | intracellular | 2.1.1.5 | D7S_00180 | -

Genes: D7S_02004, D7S_01364, D7S_00258, D7S_01304, D7S_02073, D7S_00180, D7S_01923, D7S_01395, D7S_00687, D7S_01840, D7S_01224, D7S_01894, D7S_00298